One subsystem of 165179.0 (lanl/friendlyNets), a genome-scale metabolic model of Segatella copri: 9 reactions and 10 genes.
The model file names no subsystems; reactions are grouped by the subsystem or pathway that their identifiers have in BiGG, VMH, KEGG or MetaCyc, so a group may be only a fragment of its pathway.

reaction | equation | compartment | EC | gene rule | PMID
Pyruvate:carbon-dioxide ligase (ADP-forming) | H2CO3 + ATP + Pyruvate => ADP + Phosphate + Oxaloacetate + H+ | cytosol | 6.4.1.1 | QNT66407.1 | -
(S)-malate:NAD+ oxidoreductase | L-Malate + NAD <=> NADH + Oxaloacetate + H+ | cytosol | 1.1.1.299, 1.1.1.37 | QNT67519.1 | -
acetyl-CoA:oxaloacetate C-acetyltransferase (thioester-hydrolysing) | H2O + Acetyl-CoA + Oxaloacetate => CoA + H+ + Citrate | cytosol | 2.3.3.1, 2.3.3.16, 2.3.3.3 | QNT66311.1 | -
citrate hydro-lyase (cis-aconitate-forming) | Citrate <=> H2O + cis-Aconitate | cytosol | 4.2.1.3, 4.2.1.4 | QNT67838.1 | -
isocitrate hydro-lyase (cis-aconitate-forming) | Isocitrate <=> cis-Aconitate + H2O | cytosol | 4.2.1.3 | QNT67838.1 | -
(S)-malate hydro-lyase (fumarate-forming) | L-Malate <=> H2O + Fumarate | cytosol | 4.2.1.2 | QNT67667.1 | -
Isocitrate:NADP+ oxidoreductase (decarboxylating) | Isocitrate + NADP <=> NADPH + H+ + Oxalosuccinate | cytosol | 1.1.1.42 | QNT66889.1 | -
oxalosuccinate carboxy-lyase (2-oxoglutarate-forming) | Oxalosuccinate + H+ => 2-Oxoglutarate + CO2 | cytosol | 1.1.1.42, 4.1.1.- | QNT66889.1 | -
2-oxoglutarate:ferredoxin oxidoreductase (decarboxylating) | CoA + 2-Oxoglutarate + 2 Oxidizedferredoxin => CO2 + H+ + Succinyl-CoA + 2 Reducedferredoxin | cytosol | 1.2.7.3 | QNT66628.1 or QNT66631.1 or QNT66629.1 or QNT66630.1 | -

Subsystem: Citrate cycle (TCA cycle)